# Cardiolipin Biosynthesis CL(18:1(9Z)/14:0/18:1(9Z)/22:5(4Z,7Z,10Z,13Z,16Z)) (SMP0213910)

Organism: Homo sapiens
Category: Metabolite Pathway / Metabolic

## Summary
Cardiolipin (CL) is an important component of the inner mitochondrial membrane where it constitutes about 20% of the total lipid composition. It is essential for the optimal function of numerous enzymes that are involved in mitochondrial energy metabolism (Wikipedia). Cardiolipin biosynthesis occurs mainly in the mitochondria, but there also exists an alternative synthesis route for CDP-diacylglycerol that takes place in the endoplasmic reticulum. This second route may supplement this pathway. All membrane-localized enzymes are coloured dark green in the image. First, dihydroxyacetone phosphate (or glycerone phosphate) from glycolysis is used by the cytosolic enzyme glycerol-3-phosphate dehydrogenase [NAD(+)] to synthesize sn-glycerol 3-phosphate. Second, the mitochondrial outer membrane enzyme glycerol-3-phosphate acyltransferase esterifies an acyl-group to the sn-1 position of sn-glycerol 3-phosphate to form 1-acyl-sn-glycerol 3-phosphate (lysophosphatidic acid or LPA). Third, the enzyme 1-acyl-sn-glycerol-3-phosphate acyltransferase converts LPA into phosphatidic acid (PA or 1,2-diacyl-sn-glycerol 3-phosphate) by esterifying an acyl-group to the sn-2 position of the glycerol backbone. PA is then transferred to the inner mitochondrial membrane to continue cardiolipin synthesis. Fourth, magnesium-dependent phosphatidate cytidylyltransferase catalyzes the conversion of PA into CDP-diacylglycerol. Fifth, CDP-diacylglycerol--glycerol-3-phosphate 3-phosphatidyltransferase synthesizes phosphatidylglycerophosphate (PGP). Sixth, phosphatidylglycerophosphatase and protein-tyrosine phosphatase dephosphorylates PGP to form phosphatidylglycerol (PG). Last, cardiolipin synthase catalyzes the synthesis of cardiolipin by transferring a phosphatidyl group from a second CDP-diacylglycerol to PG. It requires a divalent metal cation cofactor.

## Proteins
Glycerol-3-phosphate dehydrogenase [NAD(+)], cytoplasmic (GPD1, P21695); 1-Acyl-sn-glycerol-3-phosphate acyltransferase epsilon (AGPAT5, Q9NUQ2); Phosphatidate cytidylyltransferase 2 (CDS2, O95674); CDP-diacylglycerol--glycerol-3-phosphate 3-phosphatidyltransferase, mitochondrial (PGS1, Q32NB8); Phosphatidylglycerophosphatase and protein-tyrosine phosphatase 1 (PTPMT1, Q8WUK0); Cardiolipin synthase (CRLS1, Q9UJA2); Glycerol-3-phosphate acyltransferase

## Genes in the diagram
GPAM

## Metabolites
CDP-DG(18:1(9Z)/14:0); CDP-DG(18:1(9Z)/22:5(4Z,7Z,10Z,13Z,16Z)); Coenzyme A; Cytidine monophosphate; Cytidine triphosphate; Dihydroxyacetone phosphate; Glycerol 3-phosphate; Hydrogen Ion; LysoPA(18:1(9Z)/0:0); NAD; NADH; Oleoyl-CoA; PA(18:1(9Z)/14:0); PG(16:0/16:0); PGP(18:1(9Z)/14:0); Phosphate; Pyrophosphate; Tetradecanoyl-CoA ; Water

## Reactions among these elements
1. Dihydroxyacetone phosphate + NADH => Glycerol 3-phosphate + NAD; catalyst: Glycerol-3-phosphate dehydrogenase [NAD(+)], cytoplasmic (GPD1)
2. Oleoyl-CoA + Glycerol 3-phosphate => Coenzyme A + LysoPA(18:1(9Z)/0:0); catalyst: Glycerol-3-phosphate acyltransferase (GPAM), glycerol-3-phosphate acyltransferase

## References
PMID 16678169, PMID 21173190, PMID 22409430, PMID 18238778, PMID 16460752, PMID 24549054, PMID 7772607, PMID 14702039, PMID 17974005